Tryptophan metabolism in an organism or community that the file does not name
Subsystem of Model Exported from COBRA Toolbox (Rimmi-K/chkn26), a genome-scale metabolic model of an organism or community that the file does not name. It holds 38 reactions and 33 genes.

reaction | equation | compartment | EC | gene rule | PMID
glutaryl-CoA dehydrogenase (mitochondria) | H+ + FAD + glutaryl-CoA(5-) => CO2 + FADH2 + crotonoyl-CoA(4-) | unknownCompartment5 | 1.3.8.6 | 771098 | -
Glutaryl-CoA:(acceptor) 2,3-oxidoreductase (decarboxylating) Fatty acid metabolism EC:1.3.99.7 | H+ + ubiquinone-10 + glutaryl-CoA(5-) <=> CO2 + Ubiquinol-10 + crotonoyl-CoA(4-) | unknownCompartment5 | 1.3.8.6 | 771098 | -
3-hydroxyacyl-CoA dehydratase (3-hydroxybutanoyl-CoA) (Mitochondrial) | (S)-3-hydroxybutanoyl-CoA(4-) <=> H2O + crotonoyl-CoA(4-) | unknownCompartment5 | 4.2.1.17 | 395929 and 770828 | -
3-hydroxyacyl-CoA dehydrogenase (acetoacetyl-CoA) (mitochondria) | H+ + NADH + Acetoacetyl-CoA <=> NAD+ + (S)-3-hydroxybutanoyl-CoA(4-) | unknownCompartment5 | 1.1.1.35 | 424778 or 420290 | -
3-Hydroxykynurenamine:oxygen oxidoreductase(deaminating)(flavin-containing) | O2 + 3-Hydroxykynurenamine => Hydrogen peroxide + Ammonium + quinoline-4,8-diol | unknownCompartment9 | 1.4.3.4 | 418563 or 418561 | -
5-Hydroxykynurenamine decarboxy-lyase | H+ + 5-hydroxykynurenine => CO2 + 5-Hydroxykynurenamine | cytosol | 4.1.1.28 | 420947 | -
L-Tryptophan,tetrahydrobiopterin:oxygen oxidoreductase (5-hydroxylating) | O2 + 5,6,7,8-tetrahydrobiopterin + L-tryptophan => 5-hydroxy-L-tryptophan + 4a-hydroxytetrahydrobiopterin | cytosol | 1.14.16.4 | 395799 or 408026 | -
5-Hydroxy-L-tryptophan:oxygen 2,3-dioxygenase (indole-decyclizing) | O2 + 5-hydroxy-L-tryptophan => 5-hydroxy-N-formylkynurenine | cytosol | 1.13.11.52 | 426785 | -
5-Hydroxy-L-tryptophan decarboxy-lyase | H+ + 5-hydroxy-L-tryptophan => CO2 + serotonin(1+) | cytosol | 4.1.1.28 | 420947 | -
Acetyl-CoA:aralkylamine N-acetyltransferase | Acetyl-CoA + serotonin(1+) => H+ + CoA + N-acetylserotonin | cytosol | 2.3.1.87 | 396066 | -
S-Adenosyl-L-homocysteine:N-acetylserotonin O-methyltransferase | S-Adenosyl-L-methionine + N-acetylserotonin => H+ + S-Adenosyl-L-homocysteine + melatonin | cytosol | 2.1.1.4 | 396286 | -
5-Hydroxytryptamine:oxygen 2,3-dioxygenase (indole-decyclizing) | O2 + serotonin(1+) => Formyl-5-hydroxykynurenamine | cytosol | 1.13.11.52 | 426785 | -
5-Hydroxytryptamine:oxygen oxidoreductase(deaminating)(flavin-containing) | O2 + H2O + serotonin(1+) => Hydrogen peroxide + Ammonium + (5-hydroxyindol-3-yl)acetaldehyde | unknownCompartment9 | 1.4.3.4 | 418563 or 418561 | -
5-Hydroxyindoleacetaldehyde:NAD+ oxidoreductase Tryptophan metabolism EC:1.2.1.3 | H2O + (5-hydroxyindol-3-yl)acetaldehyde + NAD+ <=> 2 H+ + NADH + 5-Hydroxyindoleacetate | unknownCompartment9 | 1.2.1.3 | 417615 | -
5-Hydroxyindoleacetaldehyde:NAD+ oxidoreductase Tryptophan metabolism EC:1.2.1.3 | H2O + NAD+ + (5-hydroxyindol-3-yl)acetaldehyde <=> 2 H+ + NADH + 5-Hydroxyindoleacetate | cytosol | 1.2.1.3 | 424405 or 426812 | -
S-Adenosyl-L-methionine:N-acetylserotonin O-methyltransferase | S-Adenosyl-L-methionine + 5-Hydroxyindoleacetate => H+ + S-Adenosyl-L-homocysteine + 5-Methoxyindoleacetate | cytosol | 2.1.1.4 | 396286 | -
5-Hydroxyindoleacetaldehyde:oxygen oxidoreductase | O2 + H2O + (5-hydroxyindol-3-yl)acetaldehyde => Hydrogen peroxide + H+ + 5-Hydroxyindoleacetate | unknownCompartment10 | 1.2.3.1 | 424071 or 424072 | -
Melatonin:NADP oxidoreductase | H+ + NADPH + O2 + melatonin => H2O + NADP+ + 6-Hydroxymelatonin | unknownCompartment8 | 1.14.14.1 | 396052 or 396051 | -
L-Tryptophan decarboxy-lyase | H+ + L-tryptophan => CO2 + tryptaminium | cytosol | 4.1.1.28, 4.1.1.105 | 420947 | -
Tryptamine:oxygen oxidoreductase(deaminating)(flavin-containing) | O2 + H2O + tryptaminium => Hydrogen peroxide + Ammonium + indol-3-ylacetaldehyde | unknownCompartment9 | 1.4.3.22, 1.4.3.4 | 418561 or 100858159 or 418563 | -
L-Tryptophan:oxygen 2,3-oxidoreductase (decyclizing) | O2 + L-tryptophan => N-formyl-L-kynurenine | cytosol | 1.13.11.11, 1.13.11.52 | 422409 or 426785 | -
N-Formyl-L-kynurenine amidohydrolase | H2O + N-formyl-L-kynurenine => H+ + Formate + L-kynurenine | cytosol | 3.5.1.9 | 769005 | -
kynureninase | H2O + L-kynurenine => H+ + L-alanine + anthranilate | cytosol | 3.7.1.3 | 424302 | -
kynurenine 3-monooxygenase | H+ + NADPH + O2 + L-kynurenine => H2O + NADP+ + 3-hydroxy-L-kynurenine | cytosol | 1.14.13.9 | 424041 | -
3-Hydroxy-L-kynurenine hydrolase | H2O + 3-hydroxy-L-kynurenine => L-alanine + 3-hydroxyanthranilate | cytosol | 3.7.1.3 | 424302 | -
Catalase | 4 O2 + 2 3-hydroxyanthranilate => 2 H+ + 2 Hydrogen peroxide + 2 superoxide + Cinnavalininate | cytosol | 1.11.1.6 | 423600 | -
3-hydroxyanthranilate 3,4-dioxygenase | O2 + 3-hydroxyanthranilate => H+ + cis,cis-2-amino-3-(3-oxoprop-1-enyl)but-2-enedioate | cytosol | 1.13.11.6 | 421396 | -
picolinic acid decarboxylase | H+ + cis,cis-2-amino-3-(3-oxoprop-1-enyl)but-2-enedioate => CO2 + 2-aminomuconate 6-semialdehyde(1-) | cytosol | 4.1.1.45 | 424288 | -
3-Hydroxy-L-kynurenine:2-oxoglutarate aminotransferase | 2-Oxoglutarate + 3-hydroxy-L-kynurenine => L-glutamate(1-) + 4-(2-Amino-3-hydroxyphenyl)-2,4-dioxobutanoate | cytosol | 2.6.1.7 | 424517 | -
Spontaneous reaction | H2O + Xanthurenic acid <=> 4-(2-Amino-3-hydroxyphenyl)-2,4-dioxobutanoate | cytosol | - | - | -
L-Kynurenine:2-oxoglutarate aminotransferase | 2-Oxoglutarate + L-kynurenine => L-glutamate(1-) + 4-(2-aminophenyl)-2,4-dioxobutanoate | cytosol | 2.6.1.7 | 428728 or 417202 | -
N-Formyl-L-kynurenine amidohydrolase | H2O + N-formyl-L-kynurenine => H+ + Formate + L-kynurenine | unknownCompartment8 | 3.5.1.9 | 769005 | -
N-Formylanthranilate amidohydrolase Tryptophan metabolism EC:3.5.1.9 | H2O + N-formylanthranilate <=> H+ + Formate + anthranilate | unknownCompartment8 | 3.5.1.9 | 769005 | -
3-Hydroxy-L-kynurenine:2-oxoglutarate aminotransferase | 2-Oxoglutarate + 3-hydroxy-L-kynurenine => L-glutamate(1-) + 4-(2-Amino-3-hydroxyphenyl)-2,4-dioxobutanoate | unknownCompartment5 | 2.6.1.7 | 428728 or 417202 | -
5-Hydroxyindoleacetaldehyde:NAD+ oxidoreductase Tryptophan metabolism EC:1.2.1.3 | NAD+ + H2O + (5-hydroxyindol-3-yl)acetaldehyde <=> 2 H+ + NADH + 5-Hydroxyindoleacetate | unknownCompartment5 | 1.2.1.3 | 426812 | -
Melatonin:NADP oxidoreductase | H+ + NADPH + O2 + melatonin => H2O + NADP+ + 6-Hydroxymelatonin | unknownCompartment5 | 1.14.14.1 | 421466 | -
3-hydroxyacyl-CoA dehydrogenase (acetoacetyl-CoA) (Peroxizomal) | H+ + NADH + Acetoacetyl-CoA <=> NAD+ + (S)-3-hydroxybutanoyl-CoA(4-) | unknownCompartment10 | 1.1.1.35 | 424877 | -
3-hydroxyacyl-CoA dehydratase (3-hydroxybutanoyl-CoA) (perioxisome) | (S)-3-hydroxybutanoyl-CoA(4-) <=> H2O + crotonoyl-CoA(4-) | unknownCompartment10 | 4.2.1.17 | 424877 | -